SRR9220446.asm1 (Gibbons-Lab/2021_microbiome_course_data): Nucleotide Metabolism
Organism: an organism or community that the file does not name
47 reactions and 19 genes.
The model file names no subsystems; reactions are grouped by the subsystem or pathway that their identifiers have in BiGG, VMH, KEGG or MetaCyc, so a group may be only a fragment of its pathway.

1. Adenylate kinase (Inorganic triphosphate) (ADK2), EC 2.7.4.3
   AMP + Inorganic triphosphate <-> ADP + Diphosphate  (cytosol)
   Genes: k141_119_73

2. Adenylate kinase (Inorganic triphosphate) (ADK2_1)
   AMP + Inorganic triphosphate <-> ADP + Diphosphate  (cytosol)
   Genes: k141_119_73

3. NCAIR synthetase and NCAIR mutase (AIRC4)
   5-amino-1-(5-phospho-D-ribosyl)imidazole + ATP + Bicarbonate -> 5-amino-1-(5-phospho-D-ribosyl)imidazole-4-carboxylate + ADP + H+ + Phosphate  (cytosol)
   Genes: k141_119_23 and k141_119_24

4. ATP pyridoxal 5'-phosphotransferase (ATPX5P)
   ATP + Pyridoxamine -> ADP + Pyridoxamine 5'-phosphate + H+  (cytosol)
   Genes: k141_64_131

5. Carbamate kinase (CBMKr2)
   ATP + CO2 + Ammonium -> ADP + Carbamoyl phosphate + 2 H+  (cytosol)
   Genes: k141_111_281

6. Aspartate carbamoyltransferase (ASPCT_2)
   L-Aspartate + Carbamoyl phosphate -> N-Carbamoyl-L-aspartate + H+ + Phosphate  (cytosol)
   Genes: k141_104_15

7. DTTP cytidine 5'-phosphotransferase (CDDTPP)
   Cytidine + DTTP <-> CMP + DTDP + H+  (cytosol)
   Genes: k141_64_100

8. CTP synthase  NH3 (CTPS1), EC 6.3.4.2
   ATP + Ammonium + UTP -> ADP + CTP + 2 H+ + Phosphate  (cytosol)
   Genes: k141_111_386

9. Cytidine kinase (ATP) (CYTDK1_1)
   ATP + Cytidine -> ADP + CMP + H+  (cytosol)
   Genes: k141_64_100

10. Cytidine kinase (GTP) (CYTDK2_1)
   Cytidine + GTP -> CMP + GDP + H+  (cytosol)
   Genes: k141_64_100

11. Cytidylate kinase (dCMP,dGTP) (CYTK11_1)
   Cytidine + DGTP <-> CMP + DGDP + H+  (cytosol)
   Genes: k141_64_100

12. DATP cytidine 5'-phosphotransferase (DACTPP)
   Cytidine + DATP -> CMP + DADP + H+  (cytosol)
   Genes: k141_64_100

13. DATP uridine 5'-phosphotransferase (DAUPP)
   DATP + Uridine -> DADP + UMP + H+  (cytosol)
   Genes: k141_64_100

14. DCTP cytidine 5'-phosphotransferase (DCPP)
   Cytidine + DCTP -> CMP + DCDP + H+  (cytosol)
   Genes: k141_64_100

15. DGTP uridine 5'-phosphotransferase (DGUPP)
   DGTP + Uridine -> DGDP + UMP + H+  (cytosol)
   Genes: k141_64_100

16. Dihydoorotic acid dehydrogenase NAD (DHORD6)
   (S)-Dihydroorotate + Nicotinamide adenine dinucleotide -> H+ + Nicotinamide adenine dinucleotide - reduced + Orotate  (cytosol)
   Genes: k141_18_70

17. Deoxyribokinase (DRBK_1)
   ATP + Deoxyribose -> 2-Deoxy-D-ribose 5-phosphate + ADP + H+  (cytosol)
   Genes: k141_62_4

18. DTTP uridine 5'-phosphotransferase (DTUPP)
   DTTP + Uridine -> DTDP + UMP + H+  (cytosol)
   Genes: k141_64_100

19. DUTP cytidine 5'-phosphotransferase (DUCYTP)
   Cytidine + DUTP -> CMP + DUDP + H+  (cytosol)
   Genes: k141_64_100

20. DUTP diphosphatase (DUTPDP_1)
   DUTP + H2O -> DUMP + Diphosphate + H+  (cytosol)
   Genes: k141_73_56

21. 5'-nucleotidase (dUMP) (NTD1_1)
   DUMP + H2O -> Deoxyuridine + Phosphate  (cytosol)
   Genes: k141_16_75

22. Deoxyuridine phosphorylase (DURIPP_1)
   Deoxyuridine + Phosphate <-> 2-Deoxy-D-ribose 1-phosphate + Uracil  (cytosol)
   Genes: k141_104_153 or k141_104_155

23. Purine-nucleoside phosphorylase (Deoxyadenosine) (PUNP2_1)
   Deoxyadenosine + Phosphate <-> 2-Deoxy-D-ribose 1-phosphate + Adenine  (cytosol)
   Genes: k141_104_155

24. Purine-nucleoside phosphorylase (Deoxyguanosine) (PUNP4_1)
   Deoxyguanosine + Phosphate <-> 2-Deoxy-D-ribose 1-phosphate + Guanine  (cytosol)
   Genes: k141_104_155

25. Purine-nucleoside phosphorylase (Deoxyinosine) (PUNP6_1)
   Deoxyinosine + Phosphate <-> 2-Deoxy-D-ribose 1-phosphate + Hypoxanthine  (cytosol)
   Genes: k141_104_155

26. Purine-nucleoside phosphorylase (Inosine) (PUNP5_1)
   Inosine + Phosphate <-> Hypoxanthine + Alpha-D-Ribose 1-phosphate  (cytosol)
   Genes: k141_104_155

27. Purine-nucleoside phosphorylase (Adenosine) (PUNP1_1)
   Adenosine + Phosphate <-> Adenine + Alpha-D-Ribose 1-phosphate  (cytosol)
   Genes: k141_104_155

28. Purine-nucleoside phosphorylase (Xanthosine) (PUNP7_1)
   Phosphate + Xanthosine <-> Alpha-D-Ribose 1-phosphate + Xanthine  (cytosol)
   Genes: k141_104_155

29. Pyrimidine-nucleoside phosphorylase (cytosine) (PYNP1_1)
   Cytidine + Phosphate <-> Cytosine + Alpha-D-Ribose 1-phosphate  (cytosol)
   Genes: k141_104_153

30. DUTP uridine 5'-phosphotransferase (DUUPP)
   DUTP + Uridine -> DUDP + UMP + H+  (cytosol)
   Genes: k141_64_100

31. Glutamyl-tRNA synthetase (GLUTRS_3)
   ATP + L-Glutamate + TRNA (Glu) -> AMP + L-Glutamyl-tRNA(Glu) + Diphosphate  (cytosol)
   Genes: k141_113_132

32. 5-Methylcytosine aminohydrolase (MCSNAH), EC 3.5.4.1
   5-Methylcytosine + H2O + H+ -> Ammonium + Thymine  (cytosol)
   Genes: k141_113_297 or k141_91_53

33. Nucleoside triphosphate pyrophosphorylase (ditp) (NTPP10_1)
   DITP(4-) + H2O -> DIMP C10H12N4O7P + Diphosphate + H+  (cytosol)
   Genes: k141_111_195

34. Nucleoside triphosphate pyrophosphorylase (xtp) (NTPP11_1)
   H2O + XTP -> Diphosphate + Xanthosine 5'-phosphate + H+  (cytosol)
   Genes: k141_111_195

35. Nucleoside triphosphate pyrophosphorylase (dgtp) (NTPP1_1)
   DGTP + H2O -> DGMP + Diphosphate + H+  (cytosol)
   Genes: k141_111_195

36. Nucleoside triphosphate pyrophosphorylase (gtp) (NTPP2_1)
   GTP + H2O -> GMP + Diphosphate + H+  (cytosol)
   Genes: k141_111_195

37. Nucleoside triphosphate pyrophosphorylase (utp) (NTPP8_1)
   H2O + UTP -> Diphosphate + UMP + H+  (cytosol)
   Genes: k141_111_195

38. Nucleoside triphosphate pyrophosphorylase (itp) (NTPP9_1)
   H2O + ITP -> IMP + Diphosphate + H+  (cytosol)
   Genes: k141_111_195

39. Purine-nucleoside phosphorylase (Guanosine) (PUNP3_1)
   Guanosine + Phosphate -> Guanine + Alpha-D-Ribose 1-phosphate  (cytosol)
   Genes: k141_104_155

40. Pyrimidine-nucleoside phosphorylase (uracil) (PYNP2r_1)
   Phosphate + Uridine -> Alpha-D-Ribose 1-phosphate + Uracil  (cytosol)
   Genes: k141_104_153

41. UTP cytidine 5'-phosphotransferase (UCPP)
   Cytidine + UTP -> CMP + UDP + H+  (cytosol)
   Genes: k141_64_100

42. DCTP uridine 5'-phosphotransferase (UDCTPP)
   DCTP + Uridine -> DCDP + UMP + H+  (cytosol)
   Genes: k141_64_100

43. UTP uridine 5'-phosphotransferase (UDUPP)
   Uridine + UTP -> UDP + UMP + H+  (cytosol)
   Genes: k141_64_100

44. Uridine kinase (ATP:Uridine) (URIK1_1)
   ATP + Uridine -> ADP + UMP + H+  (cytosol)
   Genes: k141_64_100

45. Uridine kinase (GTP:Uridine) (URIK2_1)
   GTP + Uridine -> GDP + UMP + H+  (cytosol)
   Genes: k141_64_100

46. Uridine kinase (ITP:Uridine) (URIK3_1)
   ITP + Uridine -> IDP + UMP + H+  (cytosol)
   Genes: k141_64_100

47. ITP cytidine 5'-phosphotransferase (UUPP)
   Cytidine + ITP -> CMP + IDP + H+  (cytosol)
   Genes: k141_115_43

Genes: k141_119_73, k141_119_23, k141_119_24, k141_104_15, k141_64_131, k141_111_281, k141_64_100, k141_111_386, k141_18_70, k141_62_4, k141_104_153, k141_104_155, k141_73_56, k141_113_132, k141_113_297, k141_91_53, k141_16_75, k141_111_195, k141_115_43